# Phosphatidylcholine Biosynthesis PC(18:2(9Z,12Z)/16:1(9Z)) (SMP0150161)

Organism: Bos taurus
Category: Metabolite Pathway / Metabolic
Propagated by homology from SMP0014451

## Summary
Phosphatidylcholines (PC) are a class of phospholipids that incorporate a phosphocholine headgroup into a diacylglycerol backbone. They are the most abundant phospholipid in eukaryotic cell membranes and has both structural and signalling roles. In eukaryotes, there exist two phosphatidylcholine biosynthesis pathways: the Kennedy pathway and the methylation pathway. The Kennedy pathway begins with the direct phosphorylation of free choline into phosphocholine followed by conversion into CDP-choline and subsequently phosphatidylcholine. It is the major synthesis route in animals. The methylation pathway involves the 3 successive methylations of phosphatidylethanolamine to form phosphatidylcholine. The first reaction of the Kennedy pathway involves the cytosol-localized enzyme choline/ethanolamine kinase catalyzing the conversion of choline into phosphocholine. Second, choline-phosphate cytidylyltransferase, localized to the endoplasmic reticulum membrane, catalyzes the conversion of phosphocholine to CDP-choline. Last, choline/ethanolaminephosphotransferase catalyzes phosphatidylcholine biosynthesis from CDP-choline. It requires either magnesium or manganese ions as cofactors. A parallel Kennedy pathway forms phosphatidylethanolamine from ethanolamine - the only difference being a different enzyme, ethanolamine-phosphate cytidylyltransferase, catalyzing the second step. Phosphatidylethanolamine is also synthesized from phosphatidylserine in the mitochondrial membrane by phosphatidylserine decarboxylase. Phosphatidylethanolamine funnels into the methylation pathway in which phosphatidylethanolamine N-methyltransferase (PEMT) then catalyzes three sequential N-methylation steps to convert phosphatidylethanolamine to phosphatidylcholine. PEMT uses S-adenosyl-L-methionine as a methyl donor.

## Proteins
Ethanolamine-phosphate cytidylyltransferase (PCYT2, Q5EA75); Phosphatidylethanolamine N-methyltransferase (PEMT, Q7YRH6); Choline-phosphate cytidylyltransferase; Choline/ethanolamine kinase; Choline/EthanolaminePhosphoTransferase

## Genes in the diagram
CHKA, CHPT1

## Metabolites
Adenosine diphosphate; Adenosine triphosphate; Carbon dioxide; CDP-Choline; CDP-ethanolamine; Choline; Cytidine monophosphate; Cytidine triphosphate; DG(18:2(9Z,12Z)/16:1(9Z)/0:0); Ethanolamine; Hydrogen Ion; O-Phosphoethanolamine; PC(18:2(9Z,12Z)/16:1(9Z)); PE(18:2(9Z,12Z)/16:1(9Z)); PE-NMe(18:2(9Z,12Z)/16:1(9Z)); PE-NMe2(18:2(9Z,12Z)/16:1(9Z)); Phosphorylcholine; PS(18:2(9Z,12Z)/16:1(9Z)); Pyrophosphate; S-Adenosylhomocysteine; S-Adenosylmethionine

## Reactions among these elements
1. Ethanolamine + Adenosine triphosphate => O-Phosphoethanolamine + Adenosine diphosphate + Hydrogen Ion; catalyst: Choline/ethanolamine kinase
2. Cytidine triphosphate + O-Phosphoethanolamine => Pyrophosphate + CDP-ethanolamine; catalyst: Ethanolamine-phosphate cytidylyltransferase (PCYT2)
3. CDP-ethanolamine + DG(18:2(9Z,12Z)/16:1(9Z)/0:0) => Cytidine monophosphate + PE(18:2(9Z,12Z)/16:1(9Z)); catalyst: Choline/ethanolaminephosphotransferase
4. S-Adenosylmethionine + PE(18:2(9Z,12Z)/16:1(9Z)) => S-Adenosylhomocysteine + PE-NMe(18:2(9Z,12Z)/16:1(9Z)); catalyst: Phosphatidylethanolamine N-methyltransferase
5. PE-NMe(18:2(9Z,12Z)/16:1(9Z)) + S-Adenosylmethionine => PE-NMe2(18:2(9Z,12Z)/16:1(9Z)) + S-Adenosylhomocysteine; catalyst: Phosphatidylethanolamine N-methyltransferase
6. S-Adenosylmethionine + PE-NMe2(18:2(9Z,12Z)/16:1(9Z)) => S-Adenosylhomocysteine + PC(18:2(9Z,12Z)/16:1(9Z)); catalyst: Phosphatidylethanolamine N-methyltransferase
7. Choline + Adenosine triphosphate => Phosphorylcholine + Adenosine diphosphate; catalyst: Choline/ethanolamine kinase
8. Phosphorylcholine + Cytidine triphosphate + Hydrogen Ion => CDP-Choline + Pyrophosphate; catalyst: Choline-phosphate cytidylyltransferase (PCYT2)
9. CDP-Choline + DG(18:2(9Z,12Z)/16:1(9Z)/0:0) => Cytidine monophosphate + Hydrogen Ion + PC(18:2(9Z,12Z)/16:1(9Z)); catalyst: Choline/ethanolaminephosphotransferase
10. Phosphorylcholine => CDP-Choline; catalyst: Choline-phosphate cytidylyltransferase A (PCYT2)
11. PS(18:2(9Z,12Z)/16:1(9Z)) => PE(18:2(9Z,12Z)/16:1(9Z)) + Carbon dioxide; catalyst: Phosphatidylserine decarboxylase

## References
PMID 16305752, PMID 19393038, PMID 6859873